Pathway: Microbial metabolism in diverse environments - Mycoplasmoides fastidiosum
KEGG pathway mfd01120
Organism: Mycoplasmoides fastidiosum (Prokaryotes > Bacteria > Mycoplasmatota > Mycoplasmoides)
The steps and any description are KEGG's general ones. This genome's genes are matched to them by orthology.
Class: Pathway map

Ascorbate degradation, ascorbate => D-xylulose-5P (module M00550, partly present)
1. Ascorbate <=> L-Ascorbate 6-phosphate. Protein N(pi)-phospho-L-histidine + Ascorbate <=> Protein histidine + L-Ascorbate 6-phosphate (R07671, EC 2.7.1.194). Catalysed by ascorbate PTS system EIIB component: NPA10_02870, NPA10_03605, NPA10_03620.
2. L-Ascorbate 6-phosphate <=> 3-Dehydro-L-gulonate 6-phosphate. Reaction R07677. No gene is listed for this step.
3. 3-Dehydro-L-gulonate 6-phosphate <=> L-Xylulose 5-phosphate. 3-Dehydro-L-gulonate 6-phosphate + H+ <=> L-Xylulose 5-phosphate + CO2 (R07125, EC 4.1.1.85). Catalysed by 3-dehydro-L-gulonate-6-phosphate decarboxylase: NPA10_02900.
4. L-Xylulose 5-phosphate <=> L-Ribulose 5-phosphate. L-Ribulose 5-phosphate <=> L-Xylulose 5-phosphate (R03244, EC 5.1.3.22). Catalysed by L-ribulose-5-phosphate 3-epimerase: NPA10_02880.
5. L-Ribulose 5-phosphate <=> D-Xylulose 5-phosphate (R05850, EC 5.1.3.4). Catalysed by L-ribulose-5-phosphate 4-epimerase: araD (NPA10_02875).

Pentose phosphate pathway, non-oxidative phase, fructose-6P => ribose-5P (module M00007, partly present)
1. D-Fructose 6-phosphate + D-Glyceraldehyde 3-phosphate <=> D-Erythrose 4-phosphate + D-Xylulose 5-phosphate (R01067, EC 2.2.1.1). Catalysed by transketolase: NPA10_01775, NPA10_03630.
2. D-Erythrose 4-phosphate + D-Fructose 6-phosphate <=> Sedoheptulose 7-phosphate + D-Glyceraldehyde 3-phosphate. Reaction R08575. No gene is listed for this step.
3. Sedoheptulose 7-phosphate + D-Glyceraldehyde 3-phosphate <=> D-Ribose 5-phosphate + D-Xylulose 5-phosphate (R01641, EC 2.2.1.1). Catalysed by transketolase: NPA10_01775, NPA10_03630.
4. D-Xylulose 5-phosphate <=> D-Ribulose 5-phosphate. Reaction R01529. No gene is listed for this step.
5. D-Ribulose 5-phosphate <=> D-Ribose 5-phosphate. D-Ribose 5-phosphate <=> D-Ribulose 5-phosphate (R01056, EC 5.3.1.6). Catalysed by ribose 5-phosphate isomerase B: NPA10_00385.

Further reactions
- 3-Phospho-D-glycerate <=> 3-Phospho-D-glyceroyl phosphate. ATP + 3-Phospho-D-glycerate <=> ADP + 3-Phospho-D-glyceroyl phosphate (R01512, EC 2.7.2.3). Catalysed by phosphoglycerate kinase: NPA10_02775.
- 3-Phospho-D-glyceroyl phosphate <=> D-Glyceraldehyde 3-phosphate. D-Glyceraldehyde 3-phosphate + Orthophosphate + NAD+ <=> 3-Phospho-D-glyceroyl phosphate + NADH + H+ (R01061, EC 1.2.1.12). Catalysed by glyceraldehyde 3-phosphate dehydrogenase (phosphorylating): gap (NPA10_02770).
- D-Glyceraldehyde 3-phosphate + Glycerone phosphate <=> D-Fructose 1,6-bisphosphate. D-Fructose 1,6-bisphosphate <=> Glycerone phosphate + D-Glyceraldehyde 3-phosphate (R01068, EC 4.1.2.13). Catalysed by fructose-bisphosphate aldolase, class II: fba (NPA10_02260).
- D-Erythrose 4-phosphate + Glycerone phosphate <=> Sedoheptulose 1,7-bisphosphate. Sedoheptulose 1,7-bisphosphate <=> Glycerone phosphate + D-Erythrose 4-phosphate (R01829, EC 4.1.2.13). Catalysed by fructose-bisphosphate aldolase, class II: fba.
- Glycine <=> L-Serine. 5,10-Methylenetetrahydrofolate + Glycine + H2O <=> Tetrahydrofolate + L-Serine (R00945, EC 2.1.2.1). Catalysed by glycine hydroxymethyltransferase: NPA10_00480.
- 2-Phospho-D-glycerate <=> Phosphoenolpyruvate. 2-Phospho-D-glycerate <=> Phosphoenolpyruvate + H2O (R00658, EC 4.2.1.11). Catalysed by enolase 1/2/3: eno (NPA10_03255).
- D-Fructose 6-phosphate <=> alpha-D-Glucose 6-phosphate. alpha-D-Glucose 6-phosphate <=> D-Fructose 6-phosphate (R13199, EC 5.3.1.9). Catalysed by glucose-6-phosphate isomerase: NPA10_00830.
- alpha-D-Glucose 6-phosphate <=> beta-D-Glucose 6-phosphate (R02739, EC 5.3.1.9). Catalysed by glucose-6-phosphate isomerase: NPA10_00830.
- Acetate <=> Acetyl phosphate. ATP + Acetate <=> ADP + Acetyl phosphate (R00315, EC 2.7.2.1). Catalysed by acetate kinase: NPA10_00500.
- 10-Formyltetrahydrofolate <=> 5,10-Methenyltetrahydrofolate. 5,10-Methenyltetrahydrofolate + H2O <=> 10-Formyltetrahydrofolate + H+ (R01655, EC 3.5.4.9). Catalysed by methylenetetrahydrofolate dehydrogenase (NADP+) / methenyltetrahydrofolate cyclohydrolase: NPA10_00840.
- 5,10-Methenyltetrahydrofolate <=> 5,10-Methylenetetrahydrofolate. 5,10-Methylenetetrahydrofolate + NADP+ <=> 5,10-Methenyltetrahydrofolate + NADPH (R01220, EC 1.5.1.5). Catalysed by methylenetetrahydrofolate dehydrogenase (NADP+) / methenyltetrahydrofolate cyclohydrolase: NPA10_00840.
- Pyruvate <=> Phosphoenolpyruvate. ATP + Pyruvate <=> ADP + Phosphoenolpyruvate (R00200, EC 2.7.1.40). Catalysed by pyruvate kinase: pyk (NPA10_03245).
- Pyruvate <=> Acetyl-CoA. Pyruvate + CoA + NAD+ <=> Acetyl-CoA + CO2 + NADH + H+ (R00209, EC 1.2.1.104). Catalysed by pyruvate dehydrogenase E1 component subunit alpha: NPA10_03950; pyruvate dehydrogenase E1 component subunit beta: NPA10_03945; dihydrolipoyl dehydrogenase: lpdA (NPA10_03935).
- 2-Oxoglutarate <=> Succinyl-CoA. 2-Oxoglutarate + CoA + NAD+ <=> Succinyl-CoA + CO2 + NADH + H+ (R08549, EC 1.2.1.105). Catalysed by dihydrolipoyl dehydrogenase: lpdA.
- L-Glutamate <=> L-Glutamyl-tRNA(Glu). tRNA(Glu) + L-Glutamate + ATP <=> L-Glutamyl-tRNA(Glu) + Diphosphate + AMP (R05578, EC 6.1.1.17, 6.1.1.24). Catalysed by glutamyl-tRNA synthetase: gltX (NPA10_01245).
- D-Glyceraldehyde 3-phosphate <=> 3-Phospho-D-glycerate. D-Glyceraldehyde 3-phosphate + NADP+ + H2O <=> 3-Phospho-D-glycerate + NADPH + H+ (R01058, EC 1.2.1.9). Catalysed by glyceraldehyde-3-phosphate dehydrogenase (NADP+): NPA10_00040.
- D-Ribose 5-phosphate <=> 5-Phospho-alpha-D-ribose 1-diphosphate. ATP + D-Ribose 5-phosphate <=> AMP + 5-Phospho-alpha-D-ribose 1-diphosphate (R01049, EC 2.7.6.1). Catalysed by ribose-phosphate pyrophosphokinase: NPA10_02560.
- L-Serine <=> 5,10-Methylenetetrahydromethanopterin. L-Serine + 5,6,7,8-Tetrahydromethanopterin <=> 5,10-Methylenetetrahydromethanopterin + Glycine + H2O (R09099, EC 2.1.2.1). Catalysed by glycine hydroxymethyltransferase: NPA10_00480.
- 2-Phospho-D-glycerate <=> 3-Phospho-D-glycerate (R01518, EC 5.4.2.12). Catalysed by 2,3-bisphosphoglycerate-independent phosphoglycerate mutase: gpmI (NPA10_03305).
- alpha-D-Glucose 6-phosphate <=> beta-D-Fructose 6-phosphate (R02740, EC 5.3.1.9). Catalysed by glucose-6-phosphate isomerase: NPA10_00830.
- 3'-Phosphoadenylyl sulfate <=> Adenylyl sulfate. 3'-Phosphoadenylyl sulfate + H2O <=> Adenylyl sulfate + Orthophosphate (R00508, EC 3.1.3.7). Catalysed by bifunctional oligoribonuclease and PAP phosphatase NrnA: NPA10_00045.
- D-Fructose 1-phosphate <=> Glycerone phosphate. D-Fructose 1-phosphate <=> Glycerone phosphate + D-Glyceraldehyde (R02568, EC 4.1.2.13). Catalysed by fructose-bisphosphate aldolase, class II: fba.
- myo-Inositol <=> 2,4,6/3,5-Pentahydroxycyclohexanone. myo-Inositol + NAD+ <=> 2,4,6/3,5-Pentahydroxycyclohexanone + NADH + H+ (R01183, EC 1.1.1.18). Catalysed by myo-inositol 2-dehydrogenase / D-chiro-inositol 1-dehydrogenase: iolG (NPA10_02805).
- 2,4,6/3,5-Pentahydroxycyclohexanone <=> 3D-3,5/4-Trihydroxycyclohexane-1,2-dione. 2,4,6/3,5-Pentahydroxycyclohexanone <=> 3D-3,5/4-Trihydroxycyclohexane-1,2-dione + H2O (R02782, EC 4.2.1.44). Catalysed by inosose dehydratase: iolE (NPA10_02795).
- 3D-3,5/4-Trihydroxycyclohexane-1,2-dione <=> 5-Deoxy-D-glucuronate. 3D-3,5/4-Trihydroxycyclohexane-1,2-dione + H2O <=> 5-Deoxy-D-glucuronate (R08603, EC 3.7.1.22). Catalysed by 3D-(3,5/4)-trihydroxycyclohexane-1,2-dione acylhydrolase (decyclizing): iolD (NPA10_02800).
- 2-Deoxy-5-keto-D-gluconic acid <=> 2-Deoxy-5-keto-D-gluconic acid 6-phosphate. 2-Deoxy-5-keto-D-gluconic acid + ATP <=> 2-Deoxy-5-keto-D-gluconic acid 6-phosphate + ADP (R05661, EC 2.7.1.92). Catalysed by 5-dehydro-2-deoxygluconokinase: NPA10_02815.
- D-Fructose <=> D-Fructose 1-phosphate. Protein N(pi)-phospho-L-histidine + D-Fructose <=> Protein histidine + D-Fructose 1-phosphate (R03232, EC 2.7.1.202). Catalysed by fructose PTS system EIIBC or EIIC component: NPA10_02240.
- D-Allose 6-phosphate <=> D-Allulose 6-phosphate (R09030, EC 5.3.1.6). Catalysed by ribose 5-phosphate isomerase B: NPA10_00385.
- 1D-chiro-Inositol <=> 1-Keto-D-chiro-inositol. 1D-chiro-Inositol + NAD+ <=> 1-Keto-D-chiro-inositol + NADH + H+ (R09951, EC 1.1.1.369). Catalysed by myo-inositol 2-dehydrogenase / D-chiro-inositol 1-dehydrogenase: iolG.
